One subsystem of Lactobacillus oris PB013-T2-3 (Tjmoutinho/Lactobacillus), a genome-scale metabolic model of Limosilactobacillus oris: 4 reactions and 4 genes.
The model file names no subsystems; reactions are grouped by the subsystem or pathway that their identifiers have in BiGG, VMH, KEGG or MetaCyc, so a group may be only a fragment of its pathway.

1. 3alpha,7alpha,12alpha-trihydroxy-5beta-cholanoyl-CoA:propanoyl-CoA C-acyltransferase, EC 2.3.1.176
   Propionyl-CoA + Choloyl-CoA ⇌ CoA + 3alpha,7alpha,12alpha-Trihydroxy-5beta-24-oxocholestanoyl-CoA  (cytosol)
   Genes: 908339_._3_._peg_._1634 or 908339_._3_._peg_._673 or 908339_._3_._peg_._973

2. 3alpha,7alpha,12alpha,24-tetrahydroxy-5beta-cholestanoyl-CoA:NAD+ oxidoreductase, EC 1.1.1.35
   NAD + 3alpha,7alpha,12alpha,24-Tetrahydroxy-5beta-cholestanoyl-CoA ⇌ NADH + H+ + 3alpha,7alpha,12alpha-Trihydroxy-5beta-24-oxocholestanoyl-CoA  (cytosol)
   Genes: 908339_._3_._peg_._224

3. 3alpha,7alpha,24-trihydroxy-5beta-cholestanoyl-CoA:NAD+ oxidoreductase, EC 1.1.1.35
   NAD + 3alpha,7alpha,24-Trihydroxy-5beta-cholestanoyl-CoA ⇌ NADH + H+ + 3alpha,7alpha-Dihydroxy-5beta-24-oxocholestanoyl-CoA  (cytosol)
   Genes: 908339_._3_._peg_._224

4. Propanoyl-CoA:acetyl-CoA C-acyltransferase, EC 2.3.1.176
   Propionyl-CoA + Chenodeoxycholoyl-CoA ⇌ CoA + 3alpha,7alpha-Dihydroxy-5beta-24-oxocholestanoyl-CoA  (cytosol)
   Genes: 908339_._3_._peg_._1634 or 908339_._3_._peg_._673 or 908339_._3_._peg_._973

Genes: 908339_._3_._peg_._1634, 908339_._3_._peg_._673, 908339_._3_._peg_._973, 908339_._3_._peg_._224

Subsystem: Primary bile acid biosynthesis